Bacteroides_uniformis (ChildrenGutMicrobialGEMs), a genome-scale metabolic model of Bacteroides uniformis: subsystems with one or two reactions

Taurine and hypotaurine metabolism
- H+ + ATP + Acetate ⇌ Acetylphosphate + ADP in the cyrosol. ATP:acetate phosphotransferase (EC 2.7.2.1), no gene assigned.
- H+ + Phosphate + Acetyl-CoA ⇌ Acetylphosphate + CoA in the cyrosol. Acetyl-CoA:orthophosphate acetyltransferase (EC 2.3.1.8), no gene assigned.

Benzoate degradation
- H+ + 4-Carboxymuconolactone → 3-oxoadipate-enol-lactone + CO2 in the cyrosol. 4-Carboxymuconolactone carboxy-lyase (EC 4.1.1.44), no gene assigned.

Lysine degradation
- L-Lysine ⇌ L-beta-Lysine in the cyrosol. L-Lysine 2,3-aminomutase (EC 5.4.3.2), no gene assigned.
- 2-Oxo-6-aminocaproate → H+ + H2O + delta1-Piperideine-2-carboxylate in the cyrosol. 6-Amino-2-oxohexanoate cyclation, encoded by unknown gene.

Aminobenzoate degradation
- H2O + 4-Nitrophenyl phosphate → H+ + Phosphate + PNP in the cyrosol. 4-Nitrophenyl phosphate phosphohydrolase (EC 3.1.3.1), no gene assigned.

D-Alanine metabolism
- L-Alanine ⇌ D-Alanine in the cyrosol. L-Alanine racemase (EC 5.1.1.1), no gene assigned.
- ATP + 2 D-Alanine → H+ + ADP + Phosphate + Ala-Ala in the cyrosol. D-AlanineD-Alanine ligase (ADP-forming) (EC 6.3.2.4), no gene assigned.

Inositol phosphate metabolism
- H2O + Inositol 4-phosphate → H+ + Phosphate + L-Inositol in the cyrosol. myo-Inositol 4-phosphate phosphahydrolase (EC 3.1.3.25), no gene assigned.
- H2O + Inositol 1-phosphate → H+ + Phosphate + L-Inositol in the cyrosol. myo-Inositol 1-phosphate phosphahydrolase (EC 3.1.3.25), no gene assigned.

beta-Alanine metabolism
- H+ + L-Aspartate → CO2 + beta-Alanine in the cyrosol. L-Aspartate 1-carboxy-lyase (EC 4.1.1.11), no gene assigned.
- ATP + beta-Alanine + Pantoate → PPi + AMP + PAN in the cyrosol. Pantoate beta alanine ligase AMP forming (EC 6.3.2.1), no gene assigned.

Phosphonate and phosphinate metabolism
- Pyruvate + Ciliatine ⇌ L-Alanine + Phosphonoacetaldehyde in the cyrosol. (2-Aminoethyl)phosphonate:pyruvate aminotransferase (EC 2.6.1.37), no gene assigned.
- H2O + Phosphonoacetaldehyde → Acetaldehyde + Phosphate in the cyrosol. 2-Phosphonoacetaldehyde phosphonohydrolase (EC 3.11.1.1), no gene assigned.

Glutathione metabolism
- H2O + Cys-Gly ⇌ Glycine + L-Cysteine in the cyrosol. membrane alanyl aminopeptidase (EC 3.4.11.1), no gene assigned.
- L-Glutamate + Cys-Gly → H2O + GSH in the cyrosol. glutathione hydralase (periplasmic) (EC 2.3.2.2), encoded by unknown gene.

Carbon fixation in photosynthetic organisms
- Glyceraldehyde3-phosphate + D-fructose-6-phosphate ⇌ D-Xylulose5-phosphate + D-Erythrose4-phosphate in the cyrosol. D-Fructose 6-phosphate:D-glyceraldehyde-3-phosphate glycolaldehyde (EC 2.2.1.1), no gene assigned.
- Sedoheptulose 1,7-bisphosphate ⇌ Glycerone-phosphate + D-Erythrose4-phosphate in the cyrosol. Sedoheptulose 1,7-bisphosphate D-glyceraldehyde-3-phosphate-lyase (EC 4.1.2.-), no gene assigned.

Carbon metabolism
- Citrate ⇌ Isocitrate in the cyrosol. citrate hydro-lyase (EC 4.2.1.3), no gene assigned.

Butirosin and neomycin biosynthesis
- H+ + NADPH + FMN → NADP + FMNH2 in the cyrosol. FMNH2:NADP+ oxidoreductase (EC 1.5.1.-), no gene assigned.

Phenylalanine metabolism
- 2-Oxoglutarate + L-Phenylalanine ⇌ L-Glutamate + Phenylpyruvate in the cyrosol. L-Phenylalanine:2-oxoglutarate aminotransferase (EC 2.6.1.1), no gene assigned.

Carbon fixation pathways in prokaryotes
- Fumarate + FADH2 → Succinate + FAD in the cyrosol. Succinate:(acceptor) oxidoreductase (EC 1.3.99.1), no gene assigned.

Tropane, piperidine and pyridine alkaloid biosynthesis
- 2-Aminoadipate 6-semialdehyde → H+ + H2O + delta1-Piperideine-6-L-carboxylate in the cyrosol. 2-Aminoadipate 6-semialdehyde (EC 1.4.1.18), encoded by unknown gene.

Toluene degradation
- H2O + NADP + p-Hydroxybenzaldehyde → 2 H+ + NADPH + 4-Hydroxybenzoate in the cyrosol. 4-Hydroxybenzaldehyde:NADP+ oxidoreductase (EC 1.2.1.7), encoded by unknown gene.